A KEGG organism pathway
Organism: Lysinibacillus sp. OF-1 (Prokaryotes > Bacteria > Bacilli > Lysinibacillus)
Projected from a reference pathway through KEGG orthologs, so not all of it need apply to this organism.
Only part of this genome's gene assignments is listed here.

Reactions:
  3-Oxopropanoate => Acetyl-CoA. 3-Oxopropanoate + CoA + NAD+ <=> Acetyl-CoA + CO2 + NADH + H+ (R00705, EC 1.2.1.18, 1.2.1.27). Catalysed by malonate-semialdehyde dehydrogenase (acetylating) / methylmalonate-semialdehyde dehydrogenase: NV349_03975.
  3-Oxopropanoate => Acetyl-CoA. 3-Oxopropanoate + CoA + NADP+ <=> Acetyl-CoA + CO2 + NADPH + H+ (R00706, EC 1.2.1.18). Catalysed by malonate-semialdehyde dehydrogenase (acetylating) / methylmalonate-semialdehyde dehydrogenase: NV349_03975.
  beta-Alanine => Pantothenate. ATP + (R)-Pantoate + beta-Alanine <=> AMP + Diphosphate + Pantothenate (R02473, EC 6.3.2.1). Catalysed by pantoate--beta-alanine ligase: panC (NV349_07315).
  L-Aspartate => beta-Alanine. L-Aspartate <=> beta-Alanine + CO2 (R00489, EC 4.1.1.11). Catalysed by aspartate 1-decarboxylase: panD (NV349_07320).
  5,6-Dihydrouracil <=> Uracil. 5,6-Dihydrouracil + NAD+ <=> Uracil + NADH + H+ (R00977, EC 1.3.1.1). Catalysed by dihydropyrimidine dehydrogenase (NAD+) subunit PreA: preA (NV349_07400).
  5,6-Dihydrouracil <=> 3-Ureidopropionate. 5,6-Dihydrouracil + H2O <=> 3-Ureidopropionate (R02269, EC 3.5.2.2). Catalysed by dihydropyrimidinase: hydA (NV349_07390).

This pathway is beta-Alanine metabolism - Lysinibacillus sp. OF-1.
KEGG pathway lyo00410
Class: Metabolism > Metabolism of other amino acids

Modules complete in this genome:
  Pyrimidine degradation, uracil => beta-alanine, thymine => 3-aminoisobutanoate (M00046)
